iECH74115_1262 (pascalaldo/bigg_models_data): Histidine Metabolism
Organism: an organism or community that the file does not name
10 reactions and 9 genes.

1. phosphoribosylpyrophosphate synthetase, EC 2.7.6.1
   ATP + alpha-D-Ribose 5-phosphate <=> AMP + H+ + 5-Phospho-alpha-D-ribose 1-diphosphate  (cytosol)
   Genes: ECH74115_1688

2. ATP phosphoribosyltransferase, EC 2.4.2.17
   ATP + 5-Phospho-alpha-D-ribose 1-diphosphate => 1-(5-Phosphoribosyl)-ATP + Diphosphate  (cytosol)
   Genes: ECH74115_2952

3. phosphoribosyl-ATP pyrophosphatase, EC 3.6.1.31
   1-(5-Phosphoribosyl)-ATP + H2O => Diphosphate + 1-(5-Phosphoribosyl)-AMP + H+  (cytosol)
   Genes: ECH74115_2959

4. phosphoribosyl-AMP cyclohydrolase, EC 3.5.4.19
   1-(5-Phosphoribosyl)-AMP + H2O => 1-(5-Phosphoribosyl)-5-[(5-phosphoribosylamino)methylideneamino]imidazole-4-carboxamide  (cytosol)
   Genes: ECH74115_2959

5. 1-(5-phosphoribosyl)-5-[(5-phosphoribosylamino)methylideneamino)imidazole-4-carboxamide isomerase, EC 5.3.1.16
   1-(5-Phosphoribosyl)-5-[(5-phosphoribosylamino)methylideneamino]imidazole-4-carboxamide <=> 5-[(5-phospho-1-deoxyribulos-1-ylamino)methylideneamino]-1-(5-phosphoribosyl)imidazole-4-carboxamide  (cytosol)
   Genes: ECH74115_2957

6. Imidazole-glycerol-3-phosphate synthase, EC 2.4.2.-, 4.1.3.-, 4.3.2.
   L-Glutamine + 5-[(5-phospho-1-deoxyribulos-1-ylamino)methylideneamino]-1-(5-phosphoribosyl)imidazole-4-carboxamide => 5-Amino-1-(5-Phospho-D-ribosyl)imidazole-4-carboxamide + L-Glutamate + H+ + D-erythro-1-(Imidazol-4-yl)glycerol 3-phosphate  (cytosol)
   Genes: ECH74115_2956 and ECH74115_2958

7. imidazoleglycerol-phosphate dehydratase, EC 4.2.1.19
   D-erythro-1-(Imidazol-4-yl)glycerol 3-phosphate => 3-(Imidazol-4-yl)-2-oxopropyl phosphate + H2O  (cytosol)
   Genes: ECH74115_2955

8. histidinol-phosphate transaminase, EC 2.6.1.9
   3-(Imidazol-4-yl)-2-oxopropyl phosphate + L-Glutamate => 2-Oxoglutarate + L-Histidinol phosphate  (cytosol)
   Genes: ECH74115_2954

9. histidinol-phosphatase, EC 3.1.3.15
   L-Histidinol phosphate + H2O => Phosphate + L-Histidinol  (cytosol)
   Genes: ECH74115_2955

10. histidinol dehydrogenase, EC 1.1.1.23
   2 NAD+ + H2O + L-Histidinol => L-Histidine + 2 NADH + 3 H+  (cytosol)
   Genes: ECH74115_2953

Genes: ECH74115_2952, ECH74115_2953, ECH74115_2955, ECH74115_2954, ECH74115_2956, ECH74115_2958, ECH74115_2959, ECH74115_2957, ECH74115_1688